A KEGG organism pathway
Organism: Rhodopseudomonas palustris DX-1 (Prokaryotes > Bacteria > Alphaproteobacteria > Rhodopseudomonas)
Genes are placed on KEGG's reference pathway by orthology. The organism may not use every step.
Only part of this genome's gene assignments is listed here.

Reaction sequence 1:
1. Pimeloyl-[acyl-carrier protein] => 8-Amino-7-oxononanoate. Pimeloyl-[acyl-carrier protein] + L-Alanine <=> 8-Amino-7-oxononanoate + Acyl-carrier protein + CO2 (R10124, EC 2.3.1.47). Catalysed by 8-amino-7-oxononanoate synthase: Rpdx1_2469.
2. New starting compound: Pimeloyl-CoA => 8-Amino-7-oxononanoate. Pimeloyl-CoA + L-Alanine <=> 8-Amino-7-oxononanoate + CoA + CO2 (R03210, EC 2.3.1.47). Catalysed by 8-amino-7-oxononanoate synthase: Rpdx1_2469.
3. 8-Amino-7-oxononanoate => 7,8-Diaminononanoate. S-Adenosyl-L-methionine + 8-Amino-7-oxononanoate <=> S-Adenosyl-4-methylthio-2-oxobutanoate + 7,8-Diaminononanoate (R03231, EC 2.6.1.62). Catalysed by adenosylmethionine---8-amino-7-oxononanoate aminotransferase: Rpdx1_2471.
4. 7,8-Diaminononanoate => Dethiobiotin. ATP + 7,8-Diaminononanoate + CO2 <=> ADP + Orthophosphate + Dethiobiotin (R03182, EC 6.3.3.3). Catalysed by dethiobiotin synthetase: Rpdx1_2470.
5. Dethiobiotin => Biotin. Dethiobiotin + Sulfur donor + 2 S-Adenosyl-L-methionine + 2 e- + 2 H+ <=> Biotin + 2 L-Methionine + 2 5'-Deoxyadenosine (R01078, EC 2.8.1.6). Catalysed by biotin synthase: Rpdx1_3464.

Reaction sequence 2 (genes listed for only part of it):
1. Malonyl-[acyl-carrier protein] => Malonyl-[acp] methyl ester. Reaction R09543.
2. Malonyl-[acp] methyl ester => 3-Ketoglutaryl-[acp] methyl ester. Malonyl-[acp] methyl ester + Malonyl-[acyl-carrier protein] <=> 3-Ketoglutaryl-[acp] methyl ester + CO2 + Acyl-carrier protein (R10115, EC 2.3.1.179, 2.3.1.41). Catalysed by 3-oxoacyl-[acyl-carrier-protein] synthase I: Rpdx1_0263; 3-oxoacyl-[acyl-carrier-protein] synthase II: Rpdx1_2355, Rpdx1_3492, Rpdx1_3493.
3. 3-Ketoglutaryl-[acp] methyl ester => 3-Hydroxyglutaryl-[acp] methyl ester. 3-Ketoglutaryl-[acp] methyl ester + NADPH + H+ <=> 3-Hydroxyglutaryl-[acp] methyl ester + NADP+ (R10116, EC 1.1.1.100). Catalysed by 3-oxoacyl-[acyl-carrier protein] reductase: Rpdx1_0145, Rpdx1_1056, Rpdx1_1057, Rpdx1_2134, Rpdx1_2353, Rpdx1_3165, Rpdx1_3366, Rpdx1_3839.
4. 3-Hydroxyglutaryl-[acp] methyl ester => Enoylglutaryl-[acp] methyl ester. 3-Hydroxyglutaryl-[acp] methyl ester <=> Enoylglutaryl-[acp] methyl ester + H2O (R10117, EC 4.2.1.59). Catalysed by 3-hydroxyacyl-[acyl-carrier-protein] dehydratase: Rpdx1_2593, Rpdx1_3491.
5. Enoylglutaryl-[acp] methyl ester => Glutaryl-[acp] methyl ester. Enoylglutaryl-[acp] methyl ester + NADPH + H+ <=> Glutaryl-[acp] methyl ester + NADP+ (R10118, EC 1.3.1.10). Catalysed by enoyl-[acyl-carrier protein] reductase I: Rpdx1_0264, Rpdx1_1371, Rpdx1_4750.
6. Glutaryl-[acp] methyl ester => 3-Ketopimeloyl-[acp] methyl ester. Glutaryl-[acp] methyl ester + Malonyl-[acyl-carrier protein] <=> 3-Ketopimeloyl-[acp] methyl ester + CO2 + Acyl-carrier protein (R10119, EC 2.3.1.179, 2.3.1.41). Catalysed by 3-oxoacyl-[acyl-carrier-protein] synthase I: Rpdx1_0263; 3-oxoacyl-[acyl-carrier-protein] synthase II: Rpdx1_2355, Rpdx1_3492, Rpdx1_3493.
7. 3-Ketopimeloyl-[acp] methyl ester => 3-Hydroxypimeloyl-[acp] methyl ester. 3-Ketopimeloyl-[acp] methyl ester + NADPH + H+ <=> 3-Hydroxypimeloyl-[acp] methyl ester + NADP+ (R10120, EC 1.1.1.100). Catalysed by 3-oxoacyl-[acyl-carrier protein] reductase: Rpdx1_0145, Rpdx1_1056, Rpdx1_1057, Rpdx1_2134, Rpdx1_2353, Rpdx1_3165, Rpdx1_3366, Rpdx1_3839.
8. 3-Hydroxypimeloyl-[acp] methyl ester => Enoylpimeloyl-[acp] methyl ester. 3-Hydroxypimeloyl-[acp] methyl ester <=> Enoylpimeloyl-[acp] methyl ester + H2O (R10121, EC 4.2.1.59). Catalysed by 3-hydroxyacyl-[acyl-carrier-protein] dehydratase: Rpdx1_2593, Rpdx1_3491.
9. Enoylpimeloyl-[acp] methyl ester => Pimeloyl-[acyl-carrier protein] methyl ester. Enoylpimeloyl-[acp] methyl ester + NADPH + H+ <=> Pimeloyl-[acyl-carrier protein] methyl ester + NADP+ (R10122, EC 1.3.1.10). Catalysed by enoyl-[acyl-carrier protein] reductase I: Rpdx1_0264, Rpdx1_1371, Rpdx1_4750.
10. Pimeloyl-[acyl-carrier protein] methyl ester => Pimeloyl-[acyl-carrier protein]. Reaction R09725.

Further reactions:
  8-Amino-7-(carboxyamino)nonanoate => Dethiobiotin. 8-Amino-7-(carboxyamino)nonanoate + ATP <=> Dethiobiotin + ADP + Orthophosphate (R12934, EC 6.3.3.3). Catalysed by dethiobiotin synthetase: Rpdx1_2470.
  Biotin => Biotinyl-5'-AMP. ATP + Biotin <=> Diphosphate + Biotinyl-5'-AMP (R01074, EC 6.3.4.15). Catalysed by BirA family transcriptional regulator, biotin operon repressor / biotin---[acetyl-CoA-carboxylase] ligase: Rpdx1_2567.
  Biotinyl-5'-AMP => Holo-[carboxylase]. Biotinyl-5'-AMP + Apo-[carboxylase] <=> AMP + Holo-[carboxylase] (R05145, EC 6.3.4.15). Catalysed by BirA family transcriptional regulator, biotin operon repressor / biotin---[acetyl-CoA-carboxylase] ligase: Rpdx1_2567.

The pathway described above: Biotin metabolism - Rhodopseudomonas palustris DX-1
KEGG pathway rpx00780
Class: Metabolism > Metabolism of cofactors and vitamins

Modules complete in this genome:
  Biotin biosynthesis, pimeloyl-ACP/CoA => biotin (M00123)
